Biosynthesis of amino acids - Bradymonas sediminis
KEGG pathway bsed01230
Organism: Bradymonas sediminis (Prokaryotes > Bacteria > Deltaproteobacteria > Bradymonas)
Genes are placed on KEGG's reference pathway by orthology. The organism may not use every step.
Only part of this genome's gene assignments is listed here.
Class: Pathway map

This map presents a modular architecture of the biosynthesis pathways of twenty amino acids, which may be viewed as consisting of the core part and its extensions. The core part is the KEGG module for conversion of three-carbon compounds from glyceraldehyde-3P to pyruvate, together with the pathways around serine and glycine. This KEGG module is the most conserved one in the KEGG MODULE database and is found in almost all the completely sequenced genomes. The extensions are the pathways containing the reaction modules RM001, RM033, RM032, and RM002 for biosynthesis of branched-chain amino acids (left) and basic amino acids (bottom), and the pathways for biosynthesis of histidine and aromatic amino acids (top right). It is interesting to note that the so-called essential amino acids that cannot be synthesized in human and other organisms generally appear in these extensions. Furthermore, the bottom extension of basic amino acids appears to be most divergent containing multiple pathways for lysine biosynthesis and multiple gene sets for arginine biosynthesis.

## Arginine biosynthesis, glutamate => acetylcitrulline => arginine (module M00845, complete in this genome)
(1) L-Glutamate => N-Acetyl-L-glutamate. Acetyl-CoA + L-Glutamate <=> CoA + N-Acetyl-L-glutamate (R00259, EC 2.3.1.1). Catalysed by bifunctional N-acetylglutamate synthase/kinase: DN745_16940.
(2) N-Acetyl-L-glutamate => N-Acetyl-L-glutamate 5-phosphate. ATP + N-Acetyl-L-glutamate <=> ADP + N-Acetyl-L-glutamate 5-phosphate (R02649, EC 2.7.2.8). Catalysed by bifunctional N-acetylglutamate synthase/kinase: DN745_16940.
(3) N-Acetyl-L-glutamate 5-phosphate => N-Acetyl-L-glutamate 5-semialdehyde. N-Acetyl-L-glutamate 5-semialdehyde + Orthophosphate + NADP+ <=> N-Acetyl-L-glutamate 5-phosphate + NADPH + H+ (R03443, EC 1.2.1.38). Catalysed by N-acetyl-gamma-glutamyl-phosphate reductase: DN745_16935.
(4) N-Acetyl-L-glutamate 5-semialdehyde => N-Acetylornithine. N-Acetylornithine + 2-Oxoglutarate <=> N-Acetyl-L-glutamate 5-semialdehyde + L-Glutamate (R02283, EC 2.6.1.11). Catalysed by acetylornithine/N-succinyldiaminopimelate aminotransferase: DN745_13580.
(5) N-Acetylornithine + Carbamoyl phosphate => N-Acetyl-L-citrulline. Carbamoyl phosphate + N-Acetylornithine <=> Orthophosphate + N-Acetyl-L-citrulline (R07245, EC 2.1.3.9). Catalysed by N-acetylornithine carbamoyltransferase: DN745_16955.
(6) N-Acetyl-L-citrulline => L-Citrulline. N-Acetyl-L-citrulline + H2O <=> Acetate + L-Citrulline (R09107, EC 3.5.1.16). Catalysed by acetylornithine deacetylase: DN745_16945.
(7) L-Citrulline + L-Aspartate => N-(L-Arginino)succinate. ATP + L-Citrulline + L-Aspartate <=> AMP + Diphosphate + N-(L-Arginino)succinate (R01954, EC 6.3.4.5). Catalysed by argininosuccinate synthase: DN745_16950.
(8) N-(L-Arginino)succinate => L-Arginine + Fumarate. N-(L-Arginino)succinate <=> Fumarate + L-Arginine (R01086, EC 4.3.2.1). Catalysed by argininosuccinate lyase: argH (DN745_16930).

## Lysine biosynthesis, DAP dehydrogenase pathway, aspartate => lysine (module M00526, complete in this genome)
(1) L-Aspartate => 4-Phospho-L-aspartate. ATP + L-Aspartate <=> ADP + 4-Phospho-L-aspartate (R00480, EC 2.7.2.4). Catalysed by aspartate kinase: DN745_10880; bifunctional aspartokinase / homoserine dehydrogenase 1: DN745_16500; bifunctional diaminopimelate decarboxylase / aspartate kinase: DN745_14090.
(2) 4-Phospho-L-aspartate => L-Aspartate 4-semialdehyde. L-Aspartate 4-semialdehyde + Orthophosphate + NADP+ <=> 4-Phospho-L-aspartate + NADPH + H+ (R02291, EC 1.2.1.11). Catalysed by aspartate-semialdehyde dehydrogenase: DN745_00145.
(3) L-Aspartate 4-semialdehyde => (2S,4S)-4-Hydroxy-2,3,4,5-tetrahydrodipicolinate. L-Aspartate 4-semialdehyde + Pyruvate <=> (2S,4S)-4-Hydroxy-2,3,4,5-tetrahydrodipicolinate + H2O (R10147, EC 4.3.3.7). Catalysed by 4-hydroxy-tetrahydrodipicolinate synthase: DN745_09915.
(4) (2S,4S)-4-Hydroxy-2,3,4,5-tetrahydrodipicolinate => 2,3,4,5-Tetrahydrodipicolinate. 2,3,4,5-Tetrahydrodipicolinate + NAD+ + H2O <=> (2S,4S)-4-Hydroxy-2,3,4,5-tetrahydrodipicolinate + NADH + H+ (R04198, EC 1.17.1.8). Catalysed by 4-hydroxy-tetrahydrodipicolinate reductase: DN745_09920. Alternatively: 2,3,4,5-Tetrahydrodipicolinate + NADP+ + H2O <=> (2S,4S)-4-Hydroxy-2,3,4,5-tetrahydrodipicolinate + NADPH + H+ (R04199, EC 1.17.1.8). Catalysed by 4-hydroxy-tetrahydrodipicolinate reductase: DN745_09920.
(5) 2,3,4,5-Tetrahydrodipicolinate => L-2-Amino-6-oxoheptanedioate. L-2-Amino-6-oxoheptanedioate <=> 2,3,4,5-Tetrahydrodipicolinate + H2O (R04336). Non-enzymatic.
(6) L-2-Amino-6-oxoheptanedioate => meso-2,6-Diaminoheptanedioate. meso-2,6-Diaminoheptanedioate + NADP+ + H2O <=> L-2-Amino-6-oxoheptanedioate + Ammonia + NADPH + H+ (R02755, EC 1.4.1.16). Catalysed by diaminopimelate dehydrogenase: DN745_12495.
(7) meso-2,6-Diaminoheptanedioate => L-Lysine. meso-2,6-Diaminoheptanedioate <=> L-Lysine + CO2 (R00451, EC 4.1.1.20). Catalysed by bifunctional diaminopimelate decarboxylase / aspartate kinase: DN745_14090.

## Glycolysis, core module involving three-carbon compounds (module M00002, complete in this genome)
(1) Glycerone phosphate <=> D-Glyceraldehyde 3-phosphate. D-Glyceraldehyde 3-phosphate <=> Glycerone phosphate (R01015, EC 5.3.1.1). Catalysed by triosephosphate isomerase (TIM): DN745_18795.
(2) D-Glyceraldehyde 3-phosphate <=> 3-Phospho-D-glyceroyl phosphate. D-Glyceraldehyde 3-phosphate + Orthophosphate + NAD+ <=> 3-Phospho-D-glyceroyl phosphate + NADH + H+ (R01061, EC 1.2.1.12). Catalysed by glyceraldehyde 3-phosphate dehydrogenase (phosphorylating): gap (DN745_18785).
(3) 3-Phospho-D-glyceroyl phosphate <=> 3-Phospho-D-glycerate. ATP + 3-Phospho-D-glycerate <=> ADP + 3-Phospho-D-glyceroyl phosphate (R01512, EC 2.7.2.3). Catalysed by phosphoglycerate kinase: pgk (DN745_18790).
(4) 3-Phospho-D-glycerate <=> 2-Phospho-D-glycerate. 2-Phospho-D-glycerate <=> 3-Phospho-D-glycerate (R01518, EC 5.4.2.12). Catalysed by 2,3-bisphosphoglycerate-independent phosphoglycerate mutase: DN745_05250.
(5) 2-Phospho-D-glycerate <=> Phosphoenolpyruvate. 2-Phospho-D-glycerate <=> Phosphoenolpyruvate + H2O (R00658, EC 4.2.1.11). Catalysed by enolase 1/2/3: eno (DN745_05585).
(6) Phosphoenolpyruvate => Pyruvate. ATP + Pyruvate <=> ADP + Phosphoenolpyruvate (R00200, EC 2.7.1.40). Catalysed by pyruvate kinase: pyk (DN745_08295).

## Threonine biosynthesis, aspartate => homoserine => threonine (module M00018, complete in this genome)
(1) L-Aspartate => 4-Phospho-L-aspartate. Reaction R00480 (DN745_10880, DN745_16500, DN745_14090), as in step 1 of module M00526.
(2) 4-Phospho-L-aspartate => L-Aspartate 4-semialdehyde. Reaction R02291 (DN745_00145), as in step 2 of module M00526.
(3) L-Aspartate 4-semialdehyde => L-Homoserine. L-Homoserine + NAD+ <=> L-Aspartate 4-semialdehyde + NADH + H+ (R01773, EC 1.1.1.3). Catalysed by bifunctional aspartokinase / homoserine dehydrogenase 1: DN745_16500. Alternatively: L-Homoserine + NADP+ <=> L-Aspartate 4-semialdehyde + NADPH + H+ (R01775, EC 1.1.1.3). Catalysed by bifunctional aspartokinase / homoserine dehydrogenase 1: DN745_16500.
(4) L-Homoserine => O-Phospho-L-homoserine. ATP + L-Homoserine <=> ADP + O-Phospho-L-homoserine (R01771, EC 2.7.1.39). Catalysed by homoserine kinase: DN745_16495.
(5) O-Phospho-L-homoserine => L-Threonine. O-Phospho-L-homoserine + H2O <=> L-Threonine + Orthophosphate (R01466, EC 4.2.3.1). Catalysed by threonine synthase: DN745_16490.

## Pentose phosphate pathway, non-oxidative phase, fructose-6P => ribose-5P (module M00007, complete in this genome)
(1) D-Fructose 6-phosphate + D-Glyceraldehyde 3-phosphate <=> D-Erythrose 4-phosphate + D-Xylulose 5-phosphate (R01067, EC 2.2.1.1). Catalysed by transketolase: tkt (DN745_01755).
(2) D-Erythrose 4-phosphate + D-Fructose 6-phosphate <=> Sedoheptulose 7-phosphate + D-Glyceraldehyde 3-phosphate. Sedoheptulose 7-phosphate + D-Glyceraldehyde 3-phosphate <=> D-Erythrose 4-phosphate + D-Fructose 6-phosphate (R08575, EC 2.2.1.2). Catalysed by transaldolase: fsa (DN745_06780).
(3) Sedoheptulose 7-phosphate + D-Glyceraldehyde 3-phosphate <=> D-Ribose 5-phosphate + D-Xylulose 5-phosphate (R01641, EC 2.2.1.1). Catalysed by transketolase: tkt.
(4) D-Xylulose 5-phosphate <=> D-Ribulose 5-phosphate. D-Ribulose 5-phosphate <=> D-Xylulose 5-phosphate (R01529, EC 5.1.3.1). Catalysed by ribulose-phosphate 3-epimerase: rpe (DN745_07960).
(5) D-Ribulose 5-phosphate <=> D-Ribose 5-phosphate. D-Ribose 5-phosphate <=> D-Ribulose 5-phosphate (R01056, EC 5.3.1.6). Catalysed by ribose 5-phosphate isomerase B: DN745_05305, rpiB (DN745_07000).

## Citrate cycle, first carbon oxidation, oxaloacetate => 2-oxoglutarate (module M00010, complete in this genome)
(1) Oxaloacetate + Acetyl-CoA => Citrate. Citrate + CoA <=> Acetyl-CoA + H2O + Oxaloacetate (R00351, EC 2.3.3.1). Catalysed by citrate synthase: DN745_06925.
(2) Citrate => Isocitrate. Citrate <=> cis-Aconitate + H2O (R01325, EC 4.2.1.3). Catalysed by aconitate hydratase: DN745_13540, acnA (DN745_15595). Then: Isocitrate <=> cis-Aconitate + H2O (R01900, EC 4.2.1.3). Catalysed by aconitate hydratase: DN745_13540, acnA. Alternatively: Citrate <=> Isocitrate (R01324, EC 4.2.1.3). Catalysed by aconitate hydratase: DN745_13540, acnA.
(3) Isocitrate => 2-Oxoglutarate. Isocitrate + NADP+ <=> Oxalosuccinate + NADPH + H+ (R01899, EC 1.1.1.42). Catalysed by isocitrate dehydrogenase: DN745_12525. Then: Oxalosuccinate <=> 2-Oxoglutarate + CO2 (R00268, EC 1.1.1.42). Catalysed by isocitrate dehydrogenase: DN745_12525. Alternatively: Isocitrate + NADP+ <=> 2-Oxoglutarate + CO2 + NADPH + H+ (R00267, EC 1.1.1.42). Catalysed by isocitrate dehydrogenase: DN745_12525.

## Proline biosynthesis, glutamate => proline (module M00015, complete in this genome)
(1) L-Glutamate => L-Glutamyl 5-phosphate. ATP + L-Glutamate <=> ADP + L-Glutamyl 5-phosphate (R00239, EC 2.7.2.11). Catalysed by glutamate 5-kinase: proB (DN745_02990).
(2) L-Glutamyl 5-phosphate => L-Glutamate 5-semialdehyde. L-Glutamate 5-semialdehyde + Orthophosphate + NADP+ <=> L-Glutamyl 5-phosphate + NADPH + H+ (R03313, EC 1.2.1.41). Catalysed by glutamate-5-semialdehyde dehydrogenase: DN745_08090.
(3) L-Glutamate 5-semialdehyde => (S)-1-Pyrroline-5-carboxylate. L-Glutamate 5-semialdehyde <=> (S)-1-Pyrroline-5-carboxylate + H2O (R03314). Non-enzymatic.
(4) (S)-1-Pyrroline-5-carboxylate => L-Proline. L-Proline + NADP+ <=> (S)-1-Pyrroline-5-carboxylate + NADPH + H+ (R01251, EC 1.5.1.2). Catalysed by pyrroline-5-carboxylate reductase: proC (DN745_03280).

## Cysteine biosynthesis, serine => cysteine (module M00021, complete in this genome)
(1) L-Serine => O-Acetyl-L-serine. L-Serine + Acetyl-CoA <=> O-Acetyl-L-serine + CoA (R00586, EC 2.3.1.30). Catalysed by serine O-acetyltransferase: cysE (DN745_03940).
(2) O-Acetyl-L-serine + Hydrogen sulfide => L-Cysteine. O-Acetyl-L-serine + Hydrogen sulfide <=> L-Cysteine + Acetate (R00897, EC 2.5.1.47). Catalysed by cysteine synthase: cysK (DN745_03935), DN745_06240, DN745_17575.

## Cysteine biosynthesis, homocysteine + serine => cysteine (module M00338, complete in this genome)
(1) L-Serine + L-Homocysteine => L-Cystathionine. L-Serine + L-Homocysteine <=> L-Cystathionine + H2O (R01290, EC 4.2.1.22). Catalysed by cystathionine beta-synthase: DN745_18460.
(2) L-Cystathionine => L-Cysteine. L-Cystathionine + H2O <=> L-Cysteine + Ammonia + 2-Oxobutanoate (R01001, EC 4.4.1.1). Catalysed by cystathionine gamma-lyase: DN745_12650.

## Lysine biosynthesis, succinyl-DAP pathway, aspartate => lysine (module M00016, partly present)
(1) L-Aspartate => 4-Phospho-L-aspartate. Reaction R00480 (DN745_10880, DN745_16500, DN745_14090), as in step 1 of module M00526.
(2) 4-Phospho-L-aspartate => L-Aspartate 4-semialdehyde. Reaction R02291 (DN745_00145), as in step 2 of module M00526.
(3) L-Aspartate 4-semialdehyde => (2S,4S)-4-Hydroxy-2,3,4,5-tetrahydrodipicolinate. Reaction R10147 (DN745_09915), as in step 3 of module M00526.
(4) (2S,4S)-4-Hydroxy-2,3,4,5-tetrahydrodipicolinate => 2,3,4,5-Tetrahydrodipicolinate. Reaction R04198 (DN745_09920), as in step 4 of module M00526. Alternatively: Reaction R04199 (DN745_09920), as in step 4 of module M00526.
(5) 2,3,4,5-Tetrahydrodipicolinate => N-Succinyl-2-L-amino-6-oxoheptanedioate. Succinyl-CoA + 2,3,4,5-Tetrahydrodipicolinate + H2O <=> CoA + N-Succinyl-2-L-amino-6-oxoheptanedioate (R04365, EC 2.3.1.117). Catalysed by 2,3,4,5-tetrahydropyridine-2,6-dicarboxylate N-succinyltransferase: DN745_08940.
(6) N-Succinyl-2-L-amino-6-oxoheptanedioate => N-Succinyl-LL-2,6-diaminoheptanedioate. N-Succinyl-LL-2,6-diaminoheptanedioate + 2-Oxoglutarate <=> N-Succinyl-2-L-amino-6-oxoheptanedioate + L-Glutamate (R04475, EC 2.6.1.17). Catalysed by acetylornithine/N-succinyldiaminopimelate aminotransferase: DN745_13580.
(7) N-Succinyl-LL-2,6-diaminoheptanedioate => LL-2,6-Diaminoheptanedioate. Reaction R02734.
(8) LL-2,6-Diaminoheptanedioate <=> meso-2,6-Diaminoheptanedioate (R02735, EC 5.1.1.7). Catalysed by diaminopimelate epimerase: dapF (DN745_06055).
(9) meso-2,6-Diaminoheptanedioate => L-Lysine. Reaction R00451 (DN745_14090), as in step 7 of module M00526.

## Methionine biosynthesis, aspartate => homoserine => methionine (module M00017, partly present)
(1) L-Aspartate => 4-Phospho-L-aspartate. Reaction R00480 (DN745_10880, DN745_16500, DN745_14090), as in step 1 of module M00526.
(2) 4-Phospho-L-aspartate => L-Aspartate 4-semialdehyde. Reaction R02291 (DN745_00145), as in step 2 of module M00526.
(3) L-Aspartate 4-semialdehyde => L-Homoserine. Reaction R01773 (DN745_16500), as in step 3 of module M00018. Alternatively: Reaction R01775 (DN745_16500), as in step 3 of module M00018.
(4) L-Homoserine => O-Succinyl-L-homoserine. Reaction R01777.
(5) O-Succinyl-L-homoserine => L-Cystathionine. Reaction R03260.
(6) From the product of step 3: L-Homoserine => O-Phospho-L-homoserine. Reaction R01771 (DN745_16495), as in step 4 of module M00018.
(7) O-Phospho-L-homoserine => L-Cystathionine. Reaction R13363.
(8) L-Cystathionine => L-Homocysteine. L-Cystathionine + H2O <=> L-Homocysteine + Ammonia + Pyruvate (R01286, EC 4.4.1.13). Catalysed by cysteine-S-conjugate beta-lyase: DN745_12285.
(9) L-Homocysteine => L-Methionine. 5-Methyltetrahydrofolate + L-Homocysteine <=> Tetrahydrofolate + L-Methionine (R00946, EC 2.1.1.13). Catalysed by 5-methyltetrahydrofolate--homocysteine methyltransferase: DN745_18740; methionine synthase / methylenetetrahydrofolate reductase (NADH): DN745_03930.

## Shikimate pathway, phosphoenolpyruvate + erythrose-4P => chorismate (module M00022, partly present)
(1) Phosphoenolpyruvate + D-Erythrose 4-phosphate => 2-Dehydro-3-deoxy-D-arabino-heptonate 7-phosphate. Phosphoenolpyruvate + D-Erythrose 4-phosphate + H2O <=> 2-Dehydro-3-deoxy-D-arabino-heptonate 7-phosphate + Orthophosphate (R01826, EC 2.5.1.54). Catalysed by 3-deoxy-7-phosphoheptulonate synthase: aroF (DN745_03420).
(2) 2-Dehydro-3-deoxy-D-arabino-heptonate 7-phosphate => 3-Dehydroquinate. 2-Dehydro-3-deoxy-D-arabino-heptonate 7-phosphate <=> 3-Dehydroquinate + Orthophosphate (R03083, EC 4.2.3.4). Catalysed by 3-dehydroquinate synthase: DN745_17220; shikimate kinase / 3-dehydroquinate synthase: DN745_09085.
(3) 3-Dehydroquinate => 3-Dehydroshikimate. Reaction R03084.
(4) 3-Dehydroshikimate => Shikimate. Reaction R02413.
(5) Shikimate => Shikimate 3-phosphate. ATP + Shikimate <=> ADP + Shikimate 3-phosphate (R02412, EC 2.7.1.71). Catalysed by shikimate kinase / 3-dehydroquinate synthase: DN745_09085.
(6) Shikimate 3-phosphate => 5-O-(1-Carboxyvinyl)-3-phosphoshikimate. Reaction R03460.
(7) 5-O-(1-Carboxyvinyl)-3-phosphoshikimate => Chorismate. 5-O-(1-Carboxyvinyl)-3-phosphoshikimate <=> Chorismate + Orthophosphate (R01714, EC 4.2.3.5). Catalysed by chorismate synthase: DN745_00805.

## Further reactions
3-Methyl-2-oxobutanoic acid <=> L-Valine. L-Valine + 2-Oxoglutarate <=> 3-Methyl-2-oxobutanoic acid + L-Glutamate (R01214, EC 2.6.1.42). Catalysed by branched-chain amino acid aminotransferase: DN745_09745.
(S)-3-Methyl-2-oxopentanoic acid <=> L-Isoleucine. L-Isoleucine + 2-Oxoglutarate <=> (S)-3-Methyl-2-oxopentanoic acid + L-Glutamate (R02199, EC 2.6.1.42). Catalysed by branched-chain amino acid aminotransferase: DN745_09745.
L-Threonine => 2-Oxobutanoate. L-Threonine <=> 2-Oxobutanoate + Ammonia (R00996, EC 4.3.1.19). Catalysed by threonine dehydratase: DN745_11685.
L-Methionine => S-Adenosyl-L-methionine. Orthophosphate + Diphosphate + S-Adenosyl-L-methionine <=> ATP + L-Methionine + H2O (R00177, EC 2.5.1.6). Catalysed by S-adenosylmethionine synthetase: DN745_14770.
Chorismate => Anthranilate. Chorismate + Ammonia <=> Anthranilate + Pyruvate + H2O (R00985, EC 4.1.3.27). Catalysed by anthranilate synthase component II: DN745_09595.
Chorismate => Anthranilate. Chorismate + L-Glutamine <=> Anthranilate + Pyruvate + L-Glutamate (R00986, EC 4.1.3.27). Catalysed by anthranilate synthase component II: DN745_09595.
Indoleglycerol phosphate => L-Tryptophan. L-Serine + Indoleglycerol phosphate <=> L-Tryptophan + D-Glyceraldehyde 3-phosphate + H2O (R02722, EC 4.2.1.20). Catalysed by tryptophan synthase alpha chain: trpA (DN745_06110); tryptophan synthase beta chain: trpB (DN745_03580), DN745_06105.
N-Acetylornithine => L-Ornithine. N-Acetylornithine + H2O <=> Acetate + L-Ornithine (R00669, EC 3.5.1.16). Catalysed by acetylornithine deacetylase: DN745_16945.
D-Fructose 6-phosphate <=> D-Fructose 1,6-bisphosphate. ATP + D-Fructose 6-phosphate <=> ADP + D-Fructose 1,6-bisphosphate (R00756, EC 2.7.1.11). Catalysed by ATP-dependent phosphofructokinase / diphosphate-dependent phosphofructokinase: DN745_01600, DN745_14400.
D-Fructose 1,6-bisphosphate <=> D-Glyceraldehyde 3-phosphate. D-Fructose 1,6-bisphosphate <=> Glycerone phosphate + D-Glyceraldehyde 3-phosphate (R01068, EC 4.1.2.13). Catalysed by fructose-bisphosphate aldolase, class I: DN745_09740.
3-Phospho-D-glycerate <=> 3-Phosphonooxypyruvate. 3-Phospho-D-glycerate + NAD+ <=> 3-Phosphonooxypyruvate + NADH + H+ (R01513, EC 1.1.1.95). Catalysed by D-3-phosphoglycerate dehydrogenase / 2-oxoglutarate reductase: DN745_00270.
Phenylpyruvate => L-Phenylalanine. L-Phenylalanine + 2-Oxoglutarate <=> Phenylpyruvate + L-Glutamate (R00694, EC 2.6.1.1, 2.6.1.9). Catalysed by aspartate aminotransferase: DN745_00300, DN745_09875; histidinol-phosphate aminotransferase: DN745_00770, hisC (DN745_17035).
3-(4-Hydroxyphenyl)pyruvate => L-Tyrosine. L-Tyrosine + 2-Oxoglutarate <=> 3-(4-Hydroxyphenyl)pyruvate + L-Glutamate (R00734, EC 2.6.1.1, 2.6.1.9). Catalysed by aspartate aminotransferase: DN745_00300, DN745_09875; histidinol-phosphate aminotransferase: DN745_00770, hisC.
D-Ribose 5-phosphate => 5-Phospho-alpha-D-ribose 1-diphosphate. ATP + D-Ribose 5-phosphate <=> AMP + 5-Phospho-alpha-D-ribose 1-diphosphate (R01049, EC 2.7.6.1). Catalysed by ribose-phosphate pyrophosphokinase: DN745_07200.
5-Phospho-alpha-D-ribose 1-diphosphate => 1-(5-Phospho-D-ribosyl)-ATP. 1-(5-Phospho-D-ribosyl)-ATP + Diphosphate <=> ATP + 5-Phospho-alpha-D-ribose 1-diphosphate (R01071, EC 2.4.2.17). Catalysed by ATP phosphoribosyltransferase: hisG (DN745_08585).
3-(Imidazol-4-yl)-2-oxopropyl phosphate => L-Histidinol phosphate. L-Histidinol phosphate + 2-Oxoglutarate <=> 3-(Imidazol-4-yl)-2-oxopropyl phosphate + L-Glutamate (R03243, EC 2.6.1.9). Catalysed by histidinol-phosphate aminotransferase: DN745_00770, hisC.
L-Aspartate <=> Oxaloacetate. L-Aspartate + 2-Oxoglutarate <=> Oxaloacetate + L-Glutamate (R00355, EC 2.6.1.1). Catalysed by aspartate aminotransferase: DN745_00300, DN745_09875.
L-Aspartate => L-Asparagine. ATP + L-Aspartate + L-Glutamine + H2O <=> AMP + Diphosphate + L-Asparagine + L-Glutamate (R00578, EC 6.3.5.4). Catalysed by asparagine synthase (glutamine-hydrolysing): DN745_00955.
L-Glutamate => L-Glutamine. ATP + L-Glutamate + Ammonia <=> ADP + Orthophosphate + L-Glutamine (R00253, EC 6.3.1.2). Catalysed by glutamine synthetase: glnA (DN745_07740).
Glycine <=> L-Serine. 5,10-Methylenetetrahydrofolate + Glycine + H2O <=> Tetrahydrofolate + L-Serine (R00945, EC 2.1.2.1). Catalysed by glycine hydroxymethyltransferase: glyA (DN745_18410).
L-Serine => Pyruvate. L-Serine <=> Pyruvate + Ammonia (R00220, EC 4.3.1.19). Catalysed by threonine dehydratase: DN745_11685.
(S)-1-Pyrroline-5-carboxylate => L-Proline. L-Proline + NAD+ <=> (S)-1-Pyrroline-5-carboxylate + NADH + H+ (R01248, EC 1.5.1.2). Catalysed by pyrroline-5-carboxylate reductase: proC.
O-Phospho-L-serine => L-Cysteine. O-Phospho-L-serine + Hydrogen sulfide <=> L-Cysteine + Orthophosphate (R07274, EC 2.5.1.47). Catalysed by cysteine synthase: cysK, DN745_06240, DN745_17575.
O-Acetyl-L-serine => S-Sulfo-L-cysteine. O-Acetyl-L-serine + Thiosulfate <=> S-Sulfo-L-cysteine + Acetate (R03132, EC 2.5.1.144). Catalysed by S-sulfo-L-cysteine synthase (O-acetyl-L-serine-dependent): DN745_06230.
L-Leucine <=> 4-Methyl-2-oxopentanoate. L-Leucine + 2-Oxoglutarate <=> 4-Methyl-2-oxopentanoate + L-Glutamate (R01090, EC 2.6.1.42). Catalysed by branched-chain amino acid aminotransferase: DN745_09745.

## Modules complete in this genome
Lysine biosynthesis, DAP dehydrogenase pathway, aspartate => lysine (M00526)
Cysteine biosynthesis, serine => cysteine (M00021)
Ornithine biosynthesis, glutamate => ornithine (M00028)
Cysteine biosynthesis, homocysteine + serine => cysteine (M00338)
Citrate cycle, first carbon oxidation, oxaloacetate => 2-oxoglutarate (M00010)
Glycolysis, core module involving three-carbon compounds (M00002)
PRPP biosynthesis, ribose-5P => PRPP (M00005)
Pentose phosphate pathway, non-oxidative phase, fructose-6P => ribose-5P (M00007)
Proline biosynthesis, glutamate => proline (M00015)
Threonine biosynthesis, aspartate => homoserine => threonine (M00018)
Arginine biosynthesis, glutamate => acetylcitrulline => arginine (M00845)
